One subsystem of 588.252 (emmamglass/ProbioticsAndWomensHealth), a genome-scale metabolic model of Providencia stuartii: 31 reactions and 42 genes.
The model file names no subsystems; reactions are grouped by the subsystem or pathway that their identifiers have in BiGG, VMH, KEGG or MetaCyc, so a group may be only a fragment of its pathway.
The model names genes by KEGG entries, such as pvc:G3341_02605. These are probably homologs, not this organism's own genes.

reaction | equation | compartment | EC | gene rule | PMID
S-Adenosyl-L-Methione:Demethylmenaquinone Methyltransferase | 2dmmq7 + S-Adenosyl-L-methionine <-> S-Adenosyl-homocysteine + H+ + mql7 | cytosol | 2.1.1.163 | pvc:G3341_02605 or cmr:Cycma_1822 or baco:OXB_2340 or din:Selin_2007 or pgd:Gal_02787 or lld:P620_09400 | -
R08774 | S-Adenosyl-L-methionine + 2-Polyprenyl-6-methoxy-1,4-benzoquinone <-> 2-Polyprenyl-3-methyl-6-methoxy-1,4-benzoquinone + S-Adenosyl-homocysteine + H+ | cytosol | 2.1.1.201 | pvc:G3341_02605 or cmr:Cycma_1822 or baco:OXB_2340 or din:Selin_2007 or pgd:Gal_02787 or lld:P620_09400 | -
S-adenosyl-L-methione:demethylmenaquinol methyltransferase | Demethylmenaquinol + S-Adenosyl-L-methionine <-> S-Adenosyl-homocysteine + H+ + Menaquinol | cytosol | 2.1.1.163 | pvc:G3341_02605 or cmr:Cycma_1822 or baco:OXB_2340 or din:Selin_2007 or pgd:Gal_02787 or lld:P620_09400 | -
R05614 | 2-Octaprenyl-3-methyl-5-hydroxy-6-methoxy-1,4-benzoquinone + S-Adenosyl-L-methionine <-> Ubiquinone-8 + S-Adenosyl-homocysteine + 3 H+ | cytosol | 2.1.1.64 | abao:BEQ56_10890 or bhan:CGC63_11090 or sphm:G432_17560 or pvc:G3341_08245 or mbl:AAX09_09600 or cste:H3L98_03040 or tbi:Tbis_0742 | -
S-Adenosyl-L-Methionine:3-(All-Trans-Octaprenyl)Benzene-1,2-Diol 2-O-Methyltransferase | S-Adenosyl-L-methionine + 2-Octaprenyl-6-hydroxyphenol <-> 2-Octaprenyl-6-methoxyphenol + S-Adenosyl-homocysteine + H+ | cytosol | 2.1.1.222 | abao:BEQ56_10890 or bhan:CGC63_11090 or sphm:G432_17560 or pvc:G3341_08245 or mbl:AAX09_09600 or cste:H3L98_03040 or tbi:Tbis_0742 | -
S-Adenosyl-L-Methionine:3-Polyprenylcatechol 1-O-Methyltransferase; | S-Adenosyl-L-methionine + 3-Polyprenylcatechol <-> 2-Polyprenyl-6-methoxyphenol + S-Adenosyl-homocysteine + H+ | cytosol | 2.1.1.-, 2.1.1.222 | abao:BEQ56_10890 or bhan:CGC63_11090 or sphm:G432_17560 or pvc:G3341_08245 or mbl:AAX09_09600 or cste:H3L98_03040 or tbi:Tbis_0742 | -
R08781 | 2-Polyprenyl-3-methyl-5-hydroxy-6-methoxy-1,4-benzoquinone + S-Adenosyl-L-methionine <-> S-Adenosyl-homocysteine + Q | cytosol | 2.1.1.114, 2.1.1.64 | abao:BEQ56_10890 or bhan:CGC63_11090 or sphm:G432_17560 or pvc:G3341_08245 or mbl:AAX09_09600 or cste:H3L98_03040 or tbi:Tbis_0742 | -
R08773 | O2 + 2-Polyprenyl-6-methoxyphenol <-> 2-Polyprenyl-6-methoxy-1,4-benzoquinone + H2O | cytosol | 1.14.13.- | pvc:G3341_06215 | -
Nadh:Menaquinone Oxidoreductase | NADH + H+ + mql7 <-> NAD + Menaquinol | cytosol | 1.6.5.2 | dat:HRM2_16600 or prq:CYG50_05520 or dgi:Desgi_2643 or esj:SJ05684_b55300 or bcz:BCE33L3128 | -
R08775 | NADPH + O2 + 2-Polyprenyl-3-methyl-6-methoxy-1,4-benzoquinone <-> 2-Polyprenyl-3-methyl-5-hydroxy-6-methoxy-1,4-benzoquinone + H2O + NADP | cytosol | 1.14.13.- | haxi:HAALTHF_26530n or pvc:G3341_15150 | -
rxn03397_c | 2-Octaprenyl-6-methoxy-1,4-benzoquinone + S-Adenosyl-L-methionine -> 2-Octaprenyl-3-methyl-6-methoxy-1,4-benzoquinone + S-Adenosyl-homocysteine + H+ | cytosol | 2.1.1.201 | pvc:G3341_02605 or cmr:Cycma_1822 or baco:OXB_2340 or din:Selin_2007 or pgd:Gal_02787 or lld:P620_09400 | -
2-Octaprenyl-3-Methyl-6-Methoxy-1,4-Benzoquinone ,Nadph2:Oxygen Oxidoreductase | NADPH + O2 + 3 H+ + 2-Octaprenyl-3-methyl-6-methoxy-1,4-benzoquinone -> 2-Octaprenyl-3-methyl-5-hydroxy-6-methoxy-1,4-benzoquinone + H2O + NADP | cytosol | 1.14.13.- | pvc:G3341_15150 | -
rxn03394 | 2-Octaprenylphenol + NADPH + O2 + H+ -> 2-Octaprenyl-6-hydroxyphenol + H2O + NADP | cytosol | 1.14.13.- | pvc:G3341_06220 | -
2-polyprenylphenol,NADPH:oxygen oxidoreductase (6-hydroxylating) | 2-Polyprenylphenol + NADPH + O2 + H+ <-> 3-Polyprenylcatechol + H2O + NADP | cytosol | - | pvc:G3341_06220 | -
Menf | Chorismate <-> Isochorismate | cytosol | 5.4.4.2, 5.4.99.6 | pvc:G3341_04100 or pvc:G3341_08180 | -
Sephchc Synthase | 2-Oxoglutarate + H+ + Isochorismate -> 2-Succinyl-5-enolpyruvyl-6-hydroxy-3-cyclohexene-1-carboxylate + CO2 | cytosol | 2.2.1.9 | pvc:G3341_08185 | -
5-Enolpyruvoyl-6-Hydroxy-2-Succinylcyclohex-3-Ene-1-Carboxylate Pyruvate-Lyase [(1R,6R)-6-Hydroxy-2-Succinylcyclohexa-2,4-Diene-1-Carboxylate-Forming] | 2-Succinyl-5-enolpyruvyl-6-hydroxy-3-cyclohexene-1-carboxylate -> Pyruvate + SHCHC | cytosol | 4.2.99.20 | pvc:G3341_08190 | -
(1R,6R)-6-hydroxy-2-succinylcyclohexa-2,4-diene-1-carboxylate hydrolyase (2-succinylbenzoate-forming) | SHCHC -> Succinylbenzoate + H2O | cytosol | 4.2.1.113 | pvc:G3341_08200 | -
O-Succinylbenzoate:CoA ligase (AMP-forming) | Succinylbenzoate + ATP + CoA -> Succinylbenzoyl-CoA + PPi + AMP + H+ | cytosol | 6.2.1.26 | pvc:G3341_08205 | -
Naphthoate Synthase | Succinylbenzoyl-CoA + H+ <-> H2O + 1,4-Dihydroxy-2-naphthoyl-CoA | cytosol | 4.1.3.36 | pvc:G3341_08195 | -
1,4-dihydroxy-2-naphthoyl-CoA hydrolase | 1,4-Dihydroxy-2-naphthoyl-CoA + H2O -> 1-4-Dihydroxy-2-naphthoate + CoA + H+ | cytosol | 3.1.2.28 | mmar:MODMU_3390 or pvc:G3341_11825 | -
rxn04673 | Phytyl diphosphate + 1-4-Dihydroxy-2-naphthoate -> Demethylphylloquinone + CO2 + PPi + 2 H+ | cytosol | 2.5.1.- | pvc:G3341_18945 | -
rxn04674 | Demethylphylloquinone + S-Adenosyl-L-methionine -> Vitamin K1 + S-Adenosyl-homocysteine + H+ | cytosol | 2.1.1.163 | pvc:G3341_02605 or cmr:Cycma_1822 or baco:OXB_2340 or din:Selin_2007 or pgd:Gal_02787 or lld:P620_09400 | -
Tyrosine Transaminase | 2-Oxoglutarate + L-Tyrosine <-> p-hydroxyphenylpyruvate + L-Glutamate | cytosol | 2.6.1.1, 2.6.1.5, 2.6.1.57 | pvc:G3341_14485 or pvc:G3341_14070 or pvc:G3341_02450 or pvc:G3341_09170 | -
4-Hydroxybenzoyl-CoA hydrolase | 4-Hydroxybenzoyl-CoA + H2O -> 4-Hydroxybenzoate + CoA + H+ | cytosol | 3.1.2.23 | pses:PSCI_3265 | -
All-Trans-Octaprenyl-Diphosphate:4-Hydroxybenzoate 3-Octaprenyltransferase | 4-Hydroxybenzoate + Farnesylfarnesylgeraniol -> 3-Octaprenyl-4-hydroxybenzoate + PPi + H+ | cytosol | 2.5.1.-, 2.5.1.39 | pvc:G3341_01945 | -
Polyisopentenylpyrolinate:4-hydroxybenzoate nonaprenyltransferase | Polyprenyl diphosphate + 4-Hydroxybenzoate <-> PPi + H+ + 4-Hydroxy-3-polyprenylbenzoate | cytosol | 2.5.1.-, 2.5.1.39 | pvc:G3341_01945 | -
4-hydroxy-3-polyprenylbenzoate carboxy-lyase | CO2 + 2-Polyprenylphenol <-> 4-Hydroxy-3-polyprenylbenzoate + H+ | cytosol | 4.1.1.- | pvc:G3341_02645 or pvc:G3341_08010 | -
chorismate pyruvate-lyase (4-hydroxybenzoate-forming) | Chorismate -> Pyruvate + 4-Hydroxybenzoate | cytosol | 4.1.3.40 | pvc:G3341_01940 | -
RXN-2562 | delta-Tocopherol + S-Adenosyl-L-methionine -> beta-Tocopherol + S-Adenosyl-homocysteine + H+ | cytosol | 2.1.1.95 | moc:BB934_00915 | -
S-adenosyl-L-methionine:gamma-tocopherol 5-O-methyltransferase | gamma-Tocopherol + S-Adenosyl-L-methionine -> Vitamin E + S-Adenosyl-homocysteine + H+ | cytosol | 2.1.1.95 | moc:BB934_00915 | -

Genes: pvc:G3341_02605, cmr:Cycma_1822, baco:OXB_2340, din:Selin_2007, pgd:Gal_02787, lld:P620_09400, pvc:G3341_06220, pvc:G3341_04100, pvc:G3341_08180, pvc:G3341_08200, abao:BEQ56_10890, bhan:CGC63_11090, sphm:G432_17560, pvc:G3341_08245, mbl:AAX09_09600, cste:H3L98_03040, tbi:Tbis_0742, pvc:G3341_14485, pvc:G3341_14070, pvc:G3341_02450, pvc:G3341_09170, dat:HRM2_16600, prq:CYG50_05520, dgi:Desgi_2643, esj:SJ05684_b55300, bcz:BCE33L3128, haxi:HAALTHF_26530n, pvc:G3341_15150, mmar:MODMU_3390, pvc:G3341_11825, pses:PSCI_3265, pvc:G3341_01940, pvc:G3341_02645, pvc:G3341_08010, pvc:G3341_08195, pvc:G3341_06215, pvc:G3341_18945, pvc:G3341_08185, moc:BB934_00915, pvc:G3341_01945, pvc:G3341_08205, pvc:G3341_08190

Subsystem: Ubiquinone and other terpenoid-quinone biosynthesis